One subsystem of . (ModelSEED/MicrobiomeNotebooks), a genome-scale metabolic model of Hominimerdicola alba: 4 reactions and 1 gene.
The model file names no subsystems; reactions are grouped by the subsystem or pathway that their identifiers have in BiGG, VMH, KEGG or MetaCyc, so a group may be only a fragment of its pathway.

1. archaetidylserine decarboxylase
   H+ + (2S,8S,12E,16E,20E)-2-azaniumyl-13,17,21,25-tetramethyl-5-oxido-8-{[(2E,6E,10E)-3,7,11,15-tetramethylhexadeca-2,6,10,14-tetraen-1-yl]oxy}-4,6,10-trioxa-5-phosphahexacosa-12,16,20,24-tetraen-1-oate 5-oxide -> CO2 + 2,3-bis-O-geranylgeranyl-sn-glycero-1-phosphoethanolamine  (cytosol)
   Genes: OOIBGL_06170

2. rxn44084_c0, EC 2.7.7.67
   (2S)-2,3-bis{[(3R,7R,11R)-3,7,11,15-tetramethylhexadecyl]oxy}propyl phosphate + CTP -> 5'-O-[({[(2S)-2,3-bis{[(3R,7R,11R)-3,7,11,15-tetramethylhexadecyl]oxy}propoxy]phosphinato}oxy)phosphinato]cytidine + PPi  (cytosol)

3. rxn41413_c0, EC 2.7.8.38
   L-Serine + 5'-O-[({[(2S)-2,3-bis{[(3R,7R,11R)-3,7,11,15-tetramethylhexadecyl]oxy}propoxy]phosphinato}oxy)phosphinato]cytidine -> CMP + H+ + (2S,8S,13R,17R,21R)-2-azaniumyl-13,17,21,25-tetramethyl-5-oxido-8-{[(3R,7R,11R)-3,7,11,15-tetramethylhexadecyl]oxy}-4,6,10-trioxa-5-phosphahexacosan-1-oate 5-oxide  (cytosol)

4. [c0]
   H+ + (2S,8S,13R,17R,21R)-2-azaniumyl-13,17,21,25-tetramethyl-5-oxido-8-{[(3R,7R,11R)-3,7,11,15-tetramethylhexadecyl]oxy}-4,6,10-trioxa-5-phosphahexacosan-1-oate 5-oxide -> CO2 + 2,3-O-phytanyl-sn-glycero-1-phosphoethanolamine  (cytosol)
   Genes: OOIBGL_06170

Subsystem: archaetidylserine and archaetidylethanolamine biosynthesis